Organism: Rattus norvegicus
Category: Metabolic

Summary
A triglyceride (TG, triacylglycerol, TAG, or triacylglyceride) is an ester derived from glycerol and three fatty acids. Triglycerides are the main constituents of body fat in humans and other animals, as well as vegetable fat. They are also present in the blood to enable the bidirectional transference of adipose fat and blood glucose from the liver, and are a major component of human skin oils (Wikipedia). De novo biosynthesis of triglycerides is also known as the phosphatidic acid pathway, and it is mainly associated with the liver and adipose tissue. All membrane-localized enzymes are coloured dark green in the image. First, dihydroxyacetone phosphate (or glycerone phosphate) from glycolysis is used by the cytosolic enzyme glycerol-3-phosphate dehydrogenase [NAD(+)] to synthesize sn-glycerol 3-phosphate. Second, the mitochondrial outer membrane enzyme glycerol-3-phosphate acyltransferase esterifies an acyl-group to the sn-1 position of sn-glycerol 3-phosphate to form 1-acyl-sn-glycerol 3-phosphate (lysophosphatidic acid or LPA). The next three steps are localized to the endoplasmic reticulum membrane. The enzyme 1-acyl-sn-glycerol-3-phosphate acyltransferase converts LPA into phosphatidic acid (1,2-diacyl-sn-glycerol 3-phosphate) by esterifying an acyl-group to the sn-2 position of the glycerol backbone. Next, magnesium-dependent phosphatidate phosphatase catalyzes the conversion of phosphatidic acid into diacylglycerol. Last, the enzyme diacylglycerol O-acyltransferase synthesizes triacylglycerol from diacylglycerol and a fatty acyl-CoA.

Reactions
1. NADH + Dihydroxyacetone phosphate + Hydrogen Ion => NAD + Glycerol 3-phosphate; enzyme: Glycerol-3-phosphate dehydrogenase [NAD(+)], cytoplasmic (Gpd1l)
2. Docosanoyl-CoA + Glycerol 3-phosphate => Coenzyme A + LPA(22:0/0:0); enzyme: Glycerol-3-phosphate acyltransferase 2, mitochondrial (Gpat2)
3. Transport: LPA(22:0/0:0) [Mitochondrial Outer Membrane] => LPA(22:0/0:0) [Endoplasmic Reticulum Membrane]
4. Tridecanoyl-CoA + LPA(22:0/0:0) => Coenzyme A + PA(22:0/13:0); enzyme: 1-acylglycerol-3-phosphate O-acyltransferase 1
5. PA(22:0/13:0) + Water => Phosphate + DG(22:0/13:0/0:0); enzyme: Lipin 2
6. Anteisopentadecanoyl-CoA + DG(22:0/13:0/0:0) => Coenzyme A + TG(22:0/13:0/a-15:0); enzyme: Diacylglycerol O-acyltransferase (Dgat1)

Linked pathways
Glycolysis via Dihydroxyacetone phosphate

Proteins
Glycerol-3-phosphate dehydrogenase [NAD(+)] (Gpd1l, D3ZAP9); Glycerol-3-phosphate acyltransferase 2, mitochondrial (Gpat2, D3ZI76); 1-acylglycerol-3-phosphate O-acyltransferase 1; Lipin 2; Diacylglycerol O-acyltransferase 1 (Dgat1, Q9ERM3)

Metabolites
Anteisopentadecanoyl-CoA; Coenzyme A; DG(22:0/13:0/0:0); Dihydroxyacetone phosphate; Docosanoyl-CoA; Glycerol 3-phosphate; Hydrogen Ion; LPA(22:0/0:0); NAD; NADH; PA(22:0/13:0); Phosphate; TG(22:0/13:0/a-15:0); Tridecanoyl-CoA; Water

Pathway: De Novo Triacylglycerol Biosynthesis TG(22:0/13:0/a-15:0) (SMP0106071, PW107112)